370_genome (pavan-kumar-s/community_modelling): chitin degradation to ethanol
Organism: an organism or community that the file does not name
3 reactions.

- ATP + CoA + Acetate -> H+ + AMP + PPi + Acetyl-CoA in the cytosol. Acetate:CoA ligase (AMP-forming) (EC 6.2.1.1), no gene assigned.
- ATP + Acetate -> PPi + Acetyl adenylate in the cytosol. ATP:acetate adenylyltransferase (EC 6.2.1.1), no gene assigned.
- CoA + Acetyl adenylate -> H+ + AMP + Acetyl-CoA in the cytosol. acetyl adenylate:CoA acetyltransferase (EC 6.2.1.1), no gene assigned.